Nucleotide Salvage Pathway in Escherichia coli str. K-12 substr. MG1655
Subsystem of eco_Lim_v7 (matthewmoore1/Limonene-Project), a genome-scale metabolic model of Escherichia coli str. K-12 substr. MG1655. It holds 139 reactions and 77 genes.
The model file names no subsystems; reactions are grouped by the subsystem or pathway that their identifiers have in BiGG, VMH, KEGG or MetaCyc, so a group may be only a fragment of its pathway.

1. 2',3'-cyclic-nucleotide phosphodiesterase (UMP) (periplasm) (23PDE2pp), EC 3.1.4.16
   2',3'-Cyclic UMP + H2O -> 3'-UMP + H+  (periplasm)
   Genes: cpdB

2. 3'-nucleotidase (UMP) (periplasm) (3NTD2pp), EC 3.1.3.6
   3'-UMP + H2O -> Phosphate + Uridine  (periplasm)
   Genes: cpdB

3. 2',3'-cyclic-nucleotide phosphodiesterase (CMP) (periplasm) (23PDE4pp), EC 3.1.4.16
   2',3'-Cyclic CMP + H2O -> 3'-cmp + H+  (periplasm)
   Genes: cpdB

4. 3'-nucleotidase (CMP) (periplasm) (3NTD4pp), EC 3.1.3.6
   3'-cmp + H2O -> Cytidine + Phosphate  (periplasm)
   Genes: cpdB

5. 2',3'-cyclic-nucleotide phosphodiesterase (AMP) (periplasm) (23PDE7pp), EC 3.1.4.16
   2',3'-Cyclic AMP + H2O -> 3'-AMP + H+  (periplasm)
   Genes: cpdB

6. 3'-nucleotidase (AMP) (periplasm) (3NTD7pp), EC 3.1.3.6
   3'-AMP + H2O -> Adenosine + Phosphate  (periplasm)
   Genes: cpdB

7. 2',3'-cyclic-nucleotide phosphodiesterase (GMP) (periplasm) (23PDE9pp), EC 3.1.4.16
   2',3'-Cyclic GMP + H2O -> 3'-GMP + H+  (periplasm)
   Genes: cpdB

8. 3'-nucleotidase (GMP) (periplasm) (3NTD9pp), EC 3.1.3.6
   3'-GMP + H2O -> Guanosine + Phosphate  (periplasm)
   Genes: cpdB

9. adenylate kinase (ADK1), EC 2.7.4.3
   AMP + ATP <-> 2 ADP  (cytoplasm)
   Genes: adk

10. adentylate kinase (GTP) (ADK3), EC 2.7.4.10, 2.7.4.4
   AMP + GTP <-> ADP + GDP  (cytoplasm)
   Genes: adk

11. adenylate cyclase (ADNCYC), EC 4.6.1.1
   ATP -> cAMP + Diphosphate  (cytoplasm)
   Genes: cyaA

12. 3',5'-cyclic-nucleotide phosphodiesterase (PDE1), EC 3.1.4.17, 3.1.4.53
   cAMP + H2O -> AMP + H+  (cytoplasm)
   Genes: dosP

13. ADPribose diphosphatase (ADPRDP), EC 3.6.1.13
   ADPribose + H2O -> AMP + 2 H+ + alpha-D-Ribose 5-phosphate  (cytoplasm)
   Genes: nudE or nudF

14. AMP nucleosidase (AMPN), EC 3.2.2.4
   AMP + H2O -> Adenine + alpha-D-Ribose 5-phosphate  (cytoplasm)
   Genes: amn

15. adenine deaminase (ADD), EC 3.5.4.2
   Adenine + H2O + H+ -> Hypoxanthine + Ammonium  (cytoplasm)
   Genes: adeD

16. hypoxanthine dehydrogenase (HXAND), EC 1.17.1.4
   H2O + Hypoxanthine + Nicotinamide adenine dinucleotide -> H+ + Nicotinamide adenine dinucleotide - reduced + Xanthine  (cytoplasm)
   Genes: xdhA and xdhB and xdhC

17. purine-nucleoside phosphorylase (Xanthosine) (PUNP7), EC 2.4.2.-, 2.4.2.1
   Phosphate + Xanthosine <-> alpha-D-Ribose 1-phosphate + Xanthine  (cytoplasm)
   Genes: xapA

18. purine-nucleoside phosphorylase (Adenosine) (PUNP1), EC 2.4.2.1
   Adenosine + Phosphate <-> Adenine + alpha-D-Ribose 1-phosphate  (cytoplasm)
   Genes: deoD

19. adenine phosphoribosyltransferase (ADPT), EC 2.4.2.7, 2.4.2.8
   Adenine + 5-Phospho-alpha-D-ribose 1-diphosphate -> AMP + Diphosphate  (cytoplasm)
   Genes: apt

20. purine-nucleoside phosphorylase (Deoxyadenosine) (PUNP2), EC 2.4.2.1
   Deoxyadenosine + Phosphate <-> 2-Deoxy-D-ribose 1-phosphate + Adenine  (cytoplasm)
   Genes: deoD

21. deoxyuridine phosphorylase (DURIPP), EC 2.4.2.1, 2.4.2.2, 2.4.2.3
   Deoxyuridine + Phosphate <-> 2-Deoxy-D-ribose 1-phosphate + Uracil  (cytoplasm)
   Genes: deoA or deoD

22. purine-nucleoside phosphorylase (Deoxyguanosine) (PUNP4), EC 2.4.2.1, 2.4.2.4
   Deoxyguanosine + Phosphate <-> 2-Deoxy-D-ribose 1-phosphate + Guanine  (cytoplasm)
   Genes: xapA or deoD

23. purine-nucleoside phosphorylase (Deoxyinosine) (PUNP6), EC 2.4.2.1, 2.4.2.4
   Deoxyinosine + Phosphate <-> 2-Deoxy-D-ribose 1-phosphate + Hypoxanthine  (cytoplasm)
   Genes: xapA or deoD

24. thymidine phosphorylase (TMDPP), EC 2.4.2.2, 2.4.2.4
   Phosphate + Thymidine <-> 2-Deoxy-D-ribose 1-phosphate + Thymine  (cytoplasm)
   Genes: deoA

25. hypoxanthine phosphoribosyltransferase (Hypoxanthine) (HXPRT), EC 2.4.2.8
   Hypoxanthine + 5-Phospho-alpha-D-ribose 1-diphosphate -> IMP + Diphosphate  (cytoplasm)
   Genes: gpt or hpt

26. 5'-nucleotidase (IMP) (NTD11), EC 3.1.3.5, 3.1.3.99
   H2O + IMP -> Inosine + Phosphate  (cytoplasm)
   Genes: umpG

27. Inosine hydrolase (INSH), EC 3.2.2.1, 3.2.2.2, 3.2.2.8
   H2O + Inosine -> Hypoxanthine + D-Ribose  (cytoplasm)
   Genes: rihC

28. purine-nucleoside phosphorylase (Inosine) (PUNP5), EC 2.4.2.1, 2.4.2.15
   Inosine + Phosphate <-> Hypoxanthine + alpha-D-Ribose 1-phosphate  (cytoplasm)
   Genes: xapA or deoD

29. purine-nucleoside phosphorylase (Guanosine) (PUNP3), EC 2.4.2.1, 2.4.2.15
   Guanosine + Phosphate <-> Guanine + alpha-D-Ribose 1-phosphate  (cytoplasm)
   Genes: xapA or deoD

30. guanine deaminase (GUAD), EC 3.5.4.3
   Guanine + H2O + H+ -> Ammonium + Xanthine  (cytoplasm)
   Genes: guaD

31. xanthine dehydrogenase (XAND), EC 1.17.1.4
   H2O + Nicotinamide adenine dinucleotide + Xanthine -> H+ + Nicotinamide adenine dinucleotide - reduced + Urate  (cytoplasm)
   Genes: xdhA and xdhB and xdhC

32. xanthine phosphoribosyltransferase (XPPT), EC 2.4.2.22, 2.4.2.8
   5-Phospho-alpha-D-ribose 1-diphosphate + Xanthine -> Diphosphate + Xanthosine 5'-phosphate  (cytoplasm)
   Genes: gpt

33. 5'-nucleotidase (XMP) (NTD10), EC 3.1.3.5
   H2O + Xanthosine 5'-phosphate -> Phosphate + Xanthosine  (cytoplasm)
   Genes: umpG

34. Xanthosine hydrolase (XTSNH), EC 3.2.2.1
   H2O + Xanthosine -> D-Ribose + Xanthine  (cytoplasm)
   Genes: rihC

35. guanine phosphoribosyltransferase (GUAPRT), EC 2.4.2.22, 2.4.2.7, 2.4.2.8
   Guanine + 5-Phospho-alpha-D-ribose 1-diphosphate -> GMP + Diphosphate  (cytoplasm)
   Genes: gpt or hpt

36. guanylate kinase (GMP:ATP) (GK1), EC 2.7.4.8
   ATP + GMP <-> ADP + GDP  (cytoplasm)
   Genes: gmk

37. 5'-nucleotidase (GMP) (NTD9), EC 3.1.3.5
   GMP + H2O -> Guanosine + Phosphate  (cytoplasm)
   Genes: umpG

38. guanosine kinase (GSNK), EC 2.7.1.73
   ATP + Guanosine -> ADP + GMP + H+  (cytoplasm)
   Genes: gsk

39. pyrimidine-nucleoside phosphorylase (uracil) (PYNP2r), EC 2.4.2.2, 2.4.2.3
   Phosphate + Uridine <-> alpha-D-Ribose 1-phosphate + Uracil  (cytoplasm)
   Genes: udp

40. dihydrouracil dehydrogenase (NAD) (DURADx), EC 1.3.1.1
   5,6-dihydrouracil + Nicotinamide adenine dinucleotide <-> H+ + Nicotinamide adenine dinucleotide - reduced + Uracil  (cytoplasm)
   Genes: preA and preT

41. pyrimidine oxygenase (PYROX)
   H+ + Nicotinamide adenine dinucleotide - reduced + O2 + Uracil -> Nicotinamide adenine dinucleotide + Ureidoacrylate peracid  (cytoplasm)
   Genes: rutA and rutF

42. peroxyureidoacrylate hydrolase (URACPAH), EC 3.5.1.110
   H2O + Ureidoacrylate peracid -> Carbamate + H+ + Peroxyaminoacrylate  (cytoplasm)
   Genes: rutB

43. carbamate deaminase (CBMD), EC 3.5.1.110, 4.2.1.104
   Carbamate + 2 H+ -> CO2 + Ammonium  (cytoplasm)
   Genes: none (spontaneous)

44. peroxyaminoacrylate reductase (POAACR)
   Nicotinamide adenine dinucleotide - reduced + Peroxyaminoacrylate -> 3-Aminoacrylate + H2O + Nicotinamide adenine dinucleotide  (cytoplasm)
   Genes: rutC

45. 3-aminoacrylate hydrolase (3AMACHYD), EC 3.5.1.-
   3-Aminoacrylate + H2O + H+ -> Malonate semialdehyde + Ammonium  (cytoplasm)
   Genes: rutD

46. malonic semialdehyde reductase (MSAR), EC 1.1.1.-, 1.1.1.298
   H+ + Malonate semialdehyde + Nicotinamide adenine dinucleotide phosphate - reduced -> 3-Hydroxypropanoate + Nicotinamide adenine dinucleotide phosphate  (cytoplasm)
   Genes: rutE or ydfG

47. uracil phosphoribosyltransferase (UPPRT), EC 2.4.2.9
   5-Phospho-alpha-D-ribose 1-diphosphate + Uracil -> Diphosphate + UMP  (cytoplasm)
   Genes: upp

48. 5'-nucleotidase (UMP) (NTD2), EC 3.1.3.5
   H2O + UMP -> Phosphate + Uridine  (cytoplasm)
   Genes: umpG or yjjG

49. uridine kinase (GTP:Uridine) (URIK2), EC 2.7.1.48
   GTP + Uridine -> GDP + H+ + UMP  (cytoplasm)
   Genes: udk

50. UMP kinase (UMPK), EC 2.7.4.14, 2.7.4.22, 2.7.4.4
   ATP + UMP <-> ADP + UDP  (cytoplasm)
   Genes: cmk or pyrH

51. insosine kinase (INSK), EC 2.7.1.73
   ATP + Inosine -> ADP + H+ + IMP  (cytoplasm)
   Genes: gsk

52. Ap4A synthetase (AP4AS), EC 2.7.7
   2 ATP + H+ -> P1,P4-Bis(5'-adenosyl) tetraphosphate + Diphosphate  (cytoplasm)
   Genes: lysU

53. Ap4A hydrolase (AP4AH), EC 3.6.1.41
   P1,P4-Bis(5'-adenosyl) tetraphosphate + H2O -> 2 ADP + 2 H+  (cytoplasm)
   Genes: apaH

54. Ap5A hydrolase (AP5AH), EC 3.6.1.61
   P1,P5-Bis(5'-adenosyl) pentaphosphate + H2O -> ADP + ATP + 2 H+  (cytoplasm)
   Genes: apaH

55. ATP amine hydrolysis (spontaneous) (ATPHs), EC 3.5.4.17, 3.5.4.18
   ATP + H2O + H+ -> ITP + Ammonium  (cytoplasm)
   Genes: none (spontaneous)

56. adentylate kinase (ITP) (ADK4)
   AMP + ITP <-> ADP + IDP  (cytoplasm)
   Genes: adk

57. nucleoside-triphosphatase (ITP) (NTP10), EC 3.6.1, 3.6.1.5
   H2O + ITP -> H+ + IDP + Phosphate  (cytoplasm)
   Genes: rsgA or yjjX

58. Nucleoside triphosphate pyrophosphorylase (itp) (NTPP9), EC 3.6.1.-, 3.6.1.8, 3.6.1.9
   H2O + ITP -> H+ + IMP + Diphosphate  (cytoplasm)
   Genes: rdgB

59. CMP nucleosidase (CMPN), EC 3.2.2.10
   CMP + H2O -> Cytosine + alpha-D-Ribose 5-phosphate  (cytoplasm)

60. Cytosine deaminase (CSND), EC 3.5.4.1
   Cytosine + H2O + H+ -> Ammonium + Uracil  (cytoplasm)
   Genes: codA

61. cytidylate kinase (CMP) (CYTK1), EC 2.7.4.14, 2.7.4.25
   ATP + CMP <-> ADP + CDP  (cytoplasm)
   Genes: cmk

62. nucleoside-diphosphate kinase (ATP:CDP) (NDPK3), EC 2.7.4.6
   ATP + CDP <-> ADP + CTP  (cytoplasm)
   Genes: ndk or adk

63. nucleoside-triphosphatase (CTP) (NTP5), EC 3.6.1.15, 3.6.1.5
   CTP + H2O -> CDP + H+ + Phosphate  (cytoplasm)
   Genes: rsgA

64. ribonucleoside-diphosphate reductase (CDP) (RNDR3), EC 1.17.4.1
   CDP + Reduced thioredoxin -> dCDP + H2O + Oxidized thioredoxin  (cytoplasm)
   Genes: ((nrdA and nrdB) and trxA) or ((nrdA and nrdB) and trxC)

65. cytidylate kinase (dCMP) (CYTK2), EC 2.7.4.13, 2.7.4.14, 2.7.4.25
   ATP + dCMP <-> ADP + dCDP  (cytoplasm)
   Genes: cmk

66. nucleoside-diphosphate kinase (ATP:dCDP) (NDPK7), EC 2.7.4.6
   ATP + dCDP <-> ADP + dCTP  (cytoplasm)
   Genes: adk or ndk

67. dCTP deaminase (DCTPD), EC 3.5.4.13
   dCTP + H2O + H+ -> dUTP + Ammonium  (cytoplasm)
   Genes: dcd

68. dUTP diphosphatase (DUTPDP), EC 3.6.1.-, 3.6.1.23, 3.6.1.9
   dUTP + H2O -> dUMP + H+ + Diphosphate  (cytoplasm)
   Genes: dut or nudI

69. 5'-nucleotidase (dUMP) (NTD1), EC 3.1.3.5, 3.1.3.89
   dUMP + H2O -> Deoxyuridine + Phosphate  (cytoplasm)
   Genes: yfbR or umpG or yjjG

70. deoxyuridine kinase (ATP:Deoxyuridine) (DURIK1), EC 2.7.1.145, 2.7.1.21
   ATP + Deoxyuridine -> ADP + dUMP + H+  (cytoplasm)
   Genes: tdk

71. thymidylate synthase (TMDS), EC 2.1.1.45
   dUMP + 5,10-Methylenetetrahydrofolate -> 7,8-Dihydrofolate + dTMP  (cytoplasm)
   Genes: thyA

72. dTMP kinase (DTMPK), EC 2.7.4.12, 2.7.4.13, 2.7.4.9
   ATP + dTMP <-> ADP + dTDP  (cytoplasm)
   Genes: tmk

73. nucleoside-diphosphate kinase (ATP:dTDP) (NDPK4), EC 2.7.4.6
   ATP + dTDP <-> ADP + dTTP  (cytoplasm)
   Genes: adk or ndk

74. Nucleoside triphosphate pyrophosphorylase (dttp) (NTPP7), EC 3.6.1.19, 3.6.1.9
   dTTP + H2O -> dTMP + H+ + Diphosphate  (cytoplasm)
   Genes: mazG or nudI

75. 5'-nucleotidase (dTMP) (NTD5), EC 3.1.3.35, 3.1.3.5, 3.1.3.89
   dTMP + H2O -> Phosphate + Thymidine  (cytoplasm)
   Genes: yfbR or umpG or yjjG

76. thymidine kinase (ATP:thymidine) (TMDK1), EC 2.7.1.145, 2.7.1.21
   ATP + Thymidine -> ADP + dTMP + H+  (cytoplasm)
   Genes: tdk

77. nucleoside-diphosphate kinase (ATP:dUDP) (NDPK6), EC 2.7.4.6
   ATP + dUDP <-> ADP + dUTP  (cytoplasm)
   Genes: ndk or adk

78. Nucleoside triphosphate pyrophosphorylase (dctp) (NTPP3), EC 3.6.1.12, 3.6.1.65, 3.6.1.9
   dCTP + H2O -> dCMP + H+ + Diphosphate  (cytoplasm)
   Genes: mazG or nudI or nudG

79. 5'-nucleotidase (dCMP) (NTD3), EC 3.1.3.5, 3.1.3.89
   dCMP + H2O -> Deoxycytidine + Phosphate  (cytoplasm)
   Genes: umpG or yfbR

80. deoxycytidine deaminase (DCYTD), EC 3.5.4.5
   Deoxycytidine + H2O + H+ -> Deoxyuridine + Ammonium  (cytoplasm)
   Genes: cdd

81. ribonucleoside-diphosphate reductase (CDP) (glutaredoxin) (RNDR3b)
   CDP + glutaredoxin (reduced) -> dCDP + glutaredoxin (oxidized) + H2O  (cytoplasm)
   Genes: (grxA and (nrdE and nrdF)) or (grxC and (nrdE and nrdF)) or (grxD and (nrdE and nrdF)) or (grxB and (nrdE and nrdF))

82. Nucleoside triphosphate pyrophosphorylase (ctp) (NTPP4), EC 3.6.1.65, 3.6.1.8, 3.6.1.9
   CTP + H2O -> CMP + H+ + Diphosphate  (cytoplasm)
   Genes: nudG or mazG

83. ribonucleoside-triphosphate reductase (CTP) (flavodoxin) (RNTR3c2)
   CTP + 2 Flavodoxin reduced + 2 H+ -> dCTP + 2 flavodoxin semi oxidized + H2O  (cytoplasm)
   Genes: (fldA and fpr and nrdD and nrdG) or (fldB and fpr and nrdD and nrdG) or (fldA and nrdD) or (fldB and nrdD)

84. Gp4G hydrolase (GP4GH)
   P1,P4-Bis(5'-guanosyl) tetraphosphate + H2O -> 2 GDP + 2 H+  (cytoplasm)
   Genes: apaH

85. GTP amine hydrolysis (spontaneous) (GTPHs)
   GTP + H2O + H+ -> Ammonium + XTP  (cytoplasm)
   Genes: none (spontaneous)

86. nucleoside-triphosphatase (XTP) (NTP12), EC 3.6.1
   H2O + XTP -> H+ + Phosphate + XDP  (cytoplasm)
   Genes: yjjX

87. Nucleoside triphosphate pyrophosphorylase (xtp) (NTPP11), EC 3.6.1.-, 3.6.1.66
   H2O + XTP -> H+ + Diphosphate + Xanthosine 5'-phosphate  (cytoplasm)
   Genes: rdgB

88. guanylate cyclase (GUACYC), EC 4.6.1.1, 4.6.1.2
   GTP -> 3',5'-Cyclic GMP + Diphosphate  (cytoplasm)

89. 3',5'-cyclic-nucleotide phosphodiesterase (PDE4), EC 3.1.4.17, 3.1.4.35
   3',5'-Cyclic GMP + H2O -> GMP + H+  (cytoplasm)
   Genes: dosP

90. nucleoside-diphosphate kinase (ATP:GDP) (NDPK1), EC 2.7.4.6
   ATP + GDP <-> ADP + GTP  (cytoplasm)
   Genes: adk or ndk

91. nucleoside-diphosphate kinase (ATP:UDP) (NDPK2), EC 2.7.4.6
   ATP + UDP <-> ADP + UTP  (cytoplasm)
   Genes: adk or ndk

92. Nucleoside triphosphate pyrophosphorylase (utp) (NTPP8), EC 3.6.1.8, 3.6.1.9
   H2O + UTP -> H+ + Diphosphate + UMP  (cytoplasm)
   Genes: mazG

93. ribonucleoside-triphosphate reductase (UTP) (flavodoxin) (RNTR4c2)
   2 Flavodoxin reduced + 2 H+ + UTP -> dUTP + 2 flavodoxin semi oxidized + H2O  (cytoplasm)
   Genes: (fldA and fpr and nrdD and nrdG) or (fldB and fpr and nrdD and nrdG) or (fldA and nrdD) or (fldB and nrdD)

94. nicotinate-nucleotide adenylyltransferase (NNATr), EC 2.7.7.1, 2.7.7.18
   ATP + H+ + Nicotinate D-ribonucleotide <-> Deamino-NAD+ + Diphosphate  (cytoplasm)
   Genes: nadD

95. 5'-nucleotidase (XMP) (NTD10pp), EC 3.1.3.5
   H2O + Xanthosine 5'-phosphate -> Phosphate + Xanthosine  (periplasm)
   Genes: ushA or aphA

96. 5'-nucleotidase (IMP) (NTD11pp), EC 3.1.3.5, 3.1.3.99
   H2O + IMP -> Inosine + Phosphate  (periplasm)
   Genes: ushA or aphA

97. 5'-nucleotidase (dIMP) (periplasm) (NTD12pp)
   dIMP + H2O -> Deoxyinosine + Phosphate  (periplasm)
   Genes: ushA or aphA

98. 5'-nucleotidase (dUMP) (NTD1pp), EC 3.1.3.5, 3.1.3.89
   dUMP + H2O -> Deoxyuridine + Phosphate  (periplasm)
   Genes: ushA or aphA

99. 5'-nucleotidase (UMP) (NTD2pp), EC 3.1.3.5
   H2O + UMP -> Phosphate + Uridine  (periplasm)
   Genes: ushA or aphA

100. 5'-nucleotidase (dCMP) (NTD3pp), EC 3.1.3.5, 3.1.3.89
   dCMP + H2O -> Deoxycytidine + Phosphate  (periplasm)
   Genes: ushA or aphA

101. 5'-nucleotidase (CMP) (NTD4), EC 3.1.3.5, 3.1.3.91
   CMP + H2O -> Cytidine + Phosphate  (cytoplasm)
   Genes: umpG

102. cytidine deaminase (CYTD), EC 3.5.4.5
   Cytidine + H2O + H+ -> Ammonium + Uridine  (cytoplasm)
   Genes: cdd

103. cytidine kinase (GTP) (CYTDK2), EC 2.7.1.213, 2.7.1.48
   Cytidine + GTP -> CMP + GDP + H+  (cytoplasm)
   Genes: udk

104. 5'-nucleotidase (CMP) (NTD4pp), EC 3.1.3.5, 3.1.3.91
   CMP + H2O -> Cytidine + Phosphate  (periplasm)
   Genes: ushA or aphA

105. 5'-nucleotidase (dTMP) (NTD5pp), EC 3.1.3.35, 3.1.3.5, 3.1.3.89
   dTMP + H2O -> Phosphate + Thymidine  (periplasm)
   Genes: ushA or aphA

106. 5'-nucleotidase (dAMP) (NTD6pp), EC 3.1.3.5, 3.1.3.89
   dAMP + H2O -> Deoxyadenosine + Phosphate  (periplasm)
   Genes: ushA or aphA

107. 5'-nucleotidase (AMP) (NTD7), EC 3.1.3.5
   AMP + H2O -> Adenosine + Phosphate  (cytoplasm)
   Genes: umpG

108. Adenosine deaminase (ADA), EC 3.5.4.4
   Adenosine + H2O + H+ -> Inosine + Ammonium  (cytoplasm)
   Genes: add

109. adenosine kinase (ADNK1), EC 2.7.1.20, 2.7.1.74
   Adenosine + ATP -> ADP + AMP + H+  (cytoplasm)
   Genes: adk

110. 5'-nucleotidase (AMP) (NTD7pp), EC 3.1.3.5
   AMP + H2O -> Adenosine + Phosphate  (periplasm)
   Genes: ushA or aphA

111. 5'-nucleotidase (dGMP) (NTD8pp), EC 3.1.3.5, 3.1.3.89
   dGMP + H2O -> Deoxyguanosine + Phosphate  (periplasm)
   Genes: ushA or aphA

112. 5'-nucleotidase (GMP) (NTD9pp), EC 3.1.3.5
   GMP + H2O -> Guanosine + Phosphate  (periplasm)
   Genes: ushA or aphA

113. nucleoside-triphosphatase (GTP) (NTP3), EC 3.6.1.15, 3.6.1.5, 3.6.5.1
   GTP + H2O -> GDP + H+ + Phosphate  (cytoplasm)
   Genes: rsgA

114. nucleoside-triphosphatase (GTP) (periplasm) (NTP3pp), EC 3.6.1.15, 3.6.1.5, 3.6.5.1
   GTP + H2O -> GDP + H+ + Phosphate  (periplasm)
   Genes: appA

115. Nucleoside triphosphate pyrophosphorylase (gtp) (NTPP2), EC 3.6.1.-, 3.6.1.8, 3.6.1.9
   GTP + H2O -> GMP + H+ + Diphosphate  (cytoplasm)
   Genes: mutT or mazG

116. Nucleoside triphosphate pyrophosphorylase (atp) (NTPP6), EC 3.6.1.8, 3.6.1.9
   ATP + H2O -> AMP + H+ + Diphosphate  (cytoplasm)
   Genes: mazG

117. Nucleoside triphosphate tripolyhydrolase (NTPTP2)
   GTP + H2O -> Guanosine + Inorganic triphosphate  (cytoplasm)
   Genes: dgt

118. ribonucleoside-diphosphate reductase (ADP) (RNDR1), EC 1.17.4.1
   ADP + Reduced thioredoxin -> dADP + H2O + Oxidized thioredoxin  (cytoplasm)
   Genes: ((nrdA and nrdB) and trxC) or ((nrdA and nrdB) and trxA)

119. deoxyadenylate kinase (DADK), EC 2.7.4.11, 2.7.4.13, 2.7.4.3
   ATP + dAMP <-> ADP + dADP  (cytoplasm)
   Genes: adk

120. nucleoside-diphosphate kinase (ATP:dADP) (NDPK8), EC 2.7.4.6
   ATP + dADP <-> ADP + dATP  (cytoplasm)
   Genes: adk or ndk

121. dATP amine hydrolysis (spontaneous) (DATPHs)
   dATP + H2O + H+ -> dITP + Ammonium  (cytoplasm)
   Genes: none (spontaneous)

122. nucleoside-triphosphatase (dITP) (NTP11)
   dITP + H2O -> dIDP + H+ + Phosphate  (cytoplasm)
   Genes: yjjX

123. Nucleoside triphosphate pyrophosphorylase (ditp) (NTPP10), EC 3.6.1.-, 3.6.1.66
   dITP + H2O -> dIMP + H+ + Diphosphate  (cytoplasm)
   Genes: rdgB

124. 5'-nucleotidase (dIMP) (NTD12)
   dIMP + H2O -> Deoxyinosine + Phosphate  (cytoplasm)
   Genes: yfbR or umpG

125. Nucleoside triphosphate pyrophosphorylase (datp) (NTPP5), EC 3.6.1.19, 3.6.1.9
   dATP + H2O -> dAMP + H+ + Diphosphate  (cytoplasm)
   Genes: mazG or nudB

126. 5'-nucleotidase (dAMP) (NTD6), EC 3.1.3.5, 3.1.3.89
   dAMP + H2O -> Deoxyadenosine + Phosphate  (cytoplasm)
   Genes: yfbR or umpG

127. Deoxyadenosine deaminase (DADA), EC 3.5.4.4
   Deoxyadenosine + H2O + H+ -> Deoxyinosine + Ammonium  (cytoplasm)
   Genes: add

128. ribonucleoside-diphosphate reductase (ADP) (glutaredoxin) (RNDR1b)
   ADP + glutaredoxin (reduced) -> dADP + glutaredoxin (oxidized) + H2O  (cytoplasm)
   Genes: (grxB and (nrdE and nrdF)) or (grxC and (nrdE and nrdF)) or (grxD and (nrdE and nrdF)) or (grxA and (nrdE and nrdF))

129. ribonucleoside-diphosphate reductase (GDP) (RNDR2), EC 1.17.4.1
   GDP + Reduced thioredoxin -> dGDP + H2O + Oxidized thioredoxin  (cytoplasm)
   Genes: ((nrdA and nrdB) and trxA) or ((nrdA and nrdB) and trxC)

130. deoxyguanylate kinase (dGMP:ATP) (DGK1), EC 2.7.4.12, 2.7.4.13, 2.7.4.8
   ATP + dGMP <-> ADP + dGDP  (cytoplasm)
   Genes: gmk

131. nucleoside-diphosphate kinase (ATP:dGDP) (NDPK5), EC 2.7.4.6
   ATP + dGDP <-> ADP + dGTP  (cytoplasm)
   Genes: adk or ndk

132. Nucleoside triphosphate pyrophosphorylase (dgtp) (NTPP1), EC 3.6.1.-, 3.6.1.19, 3.6.1.9
   dGTP + H2O -> dGMP + H+ + Diphosphate  (cytoplasm)
   Genes: mutT or mazG

133. 5'-nucleotidase (dGMP) (NTD8), EC 3.1.3.5, 3.1.3.89
   dGMP + H2O -> Deoxyguanosine + Phosphate  (cytoplasm)
   Genes: yfbR or umpG

134. Nucleoside triphosphate tripolyhydrolase (NTPTP1), EC 3.1.5.1
   dGTP + H2O -> Deoxyguanosine + Inorganic triphosphate  (cytoplasm)
   Genes: dgt

135. ribonucleoside-diphosphate reductase (GDP) (glutaredoxin) (RNDR2b)
   GDP + glutaredoxin (reduced) -> dGDP + glutaredoxin (oxidized) + H2O  (cytoplasm)
   Genes: (grxA and (nrdE and nrdF)) or (grxC and (nrdE and nrdF)) or (grxB and (nrdE and nrdF)) or (grxD and (nrdE and nrdF))

136. ribonucleoside-diphosphate reductase (UDP) (RNDR4), EC 1.17.4.1
   Reduced thioredoxin + UDP -> dUDP + H2O + Oxidized thioredoxin  (cytoplasm)
   Genes: ((nrdA and nrdB) and trxA) or ((nrdA and nrdB) and trxC)

137. ribonucleoside-diphosphate reductase (UDP) (glutaredoxin) (RNDR4b)
   glutaredoxin (reduced) + UDP -> dUDP + glutaredoxin (oxidized) + H2O  (cytoplasm)
   Genes: (grxA and (nrdE and nrdF)) or (grxB and (nrdE and nrdF)) or (grxC and (nrdE and nrdF)) or (grxD and (nrdE and nrdF))

138. ribonucleoside-triphosphate reductase (ATP) (flavodoxin) (RNTR1c2)
   ATP + 2 Flavodoxin reduced + 2 H+ -> dATP + 2 flavodoxin semi oxidized + H2O  (cytoplasm)
   Genes: (fldA and fpr and nrdD and nrdG) or (fldB and fpr and nrdD and nrdG) or (fldA and nrdD) or (fldB and nrdD)

139. ribonucleoside-triphosphate reductase (GTP) (flavodoxin) (RNTR2c2)
   2 Flavodoxin reduced + GTP + 2 H+ -> dGTP + 2 flavodoxin semi oxidized + H2O  (cytoplasm)
   Genes: (fldA and fpr and nrdD and nrdG) or (fldB and fpr and nrdD and nrdG) or (fldA and nrdD) or (fldB and nrdD)

Genes: cpdB, rutD, add, adeD, adk, cyaA, nudE, nudF, apt, amn, apaH, lysU, codA, cdd, udk, cmk, dcd, gmk, tmk, preA, preT, tdk, deoA, deoD, dut, nudI, gsk, guaD, gpt, hpt, xdhA, xdhB, xdhC, rihC, rutE, ydfG, ndk, nadD, yfbR, umpG, yjjG, ushA, aphA, rsgA, yjjX, appA, mutT, mazG, rdgB, nudG, nudB, dgt, dosP, rutC, xapA, udp, rutA, rutF, nrdA, nrdB, trxC, trxA, grxB, nrdE, nrdF, grxC, grxD, grxA, fldA, fpr, nrdD, nrdG, fldB, thyA, pyrH, upp, rutB